NT5046 (franciscozorrilla/melanie_screen_GEMs): Pyruvate metabolism
Organism: an organism or community that the file does not name
10 reactions and 16 genes.
The model file names no subsystems; reactions are grouped by the subsystem or pathway that their identifiers have in BiGG, VMH, KEGG or MetaCyc, so a group may be only a fragment of its pathway.

1. Acetate kinase (ACKr), EC 2.7.2.15
   Acetate + ATP <=> Acetyl phosphate + ADP  (cytosol)
   Genes: NZ_CP027002_1_390

2. Phosphotransacetylase (PTAr), EC 2.3.1.8
   Acetyl-CoA + Phosphate <=> Acetyl phosphate + CoA  (cytosol)
   Genes: NZ_CP027002_1_389

3. D-Lactaldehyde NAD+ oxidoreductase (glutathione-formylating) (LALDO)
   Reduced glutathione + D-Lactaldehyde + NAD+ <=> H+ + (R)-S-Lactoylglutathione + NADH  (cytosol)

4. D-lactate dehydrogenase (LDH_D), EC 1.1.1.28
   D-Lactate + NAD+ <=> H+ + NADH + Pyruvate  (cytosol)
   Genes: NZ_CP027002_1_3353

5. Pyruvate formate lyase (PFL), EC 2.3.1.54
   CoA + Pyruvate => Acetyl-CoA + Formate  (cytosol)
   Genes: NZ_CP027002_1_3033 or NZ_CP027002_1_3034 or (NZ_CP027002_1_2934 and NZ_CP027002_1_2935) or (NZ_CP027002_1_3033 and NZ_CP027002_1_3034)

6. Acetaldehyde dehydrogenase (acetylating) (ACALD), EC 1.2.1.10
   Acetaldehyde + CoA + NAD+ <=> Acetyl-CoA + H+ + NADH  (cytosol)
   Genes: NZ_CP027002_1_1623 or NZ_CP027002_1_3430

7. Acetaldehyde dehydrogenase (ADHEr)
   Acetyl-CoA + 2 H+ + 2 NADH => CoA + Ethanol + 2 NAD+  (cytosol)
   Genes: NZ_CP027002_1_1623

8. Alcohol dehydrogenase (ethanol) (ALCD2x), EC 1.1.1.71
   Ethanol + NAD+ <=> Acetaldehyde + H+ + NADH  (cytosol)
   Genes: NZ_CP027002_1_1623 or NZ_CP027002_1_1830 or NZ_CP027002_1_2949

9. Sodium transport out via ABC system (NAabcO), EC 3.6.3.15, 3.6.3.7
   ATP [cytosol] + H2O [cytosol] + Sodium [cytosol] => ADP [cytosol] + H+ [cytosol] + Phosphate [cytosol] + Sodium [extracellular space]
   Genes: NZ_CP027002_1_2687 and NZ_CP027002_1_2688

10. Oxaloacetate decarboxylase (OAADC), EC 4.1.1.3
   H+ + Oxaloacetate => CO2 + Pyruvate  (cytosol)
   Genes: NZ_CP027002_1_2963 or NZ_CP027002_1_766 or (NZ_CP027002_1_766 and NZ_CP027002_1_767)